Anthocyanin biosynthesis in Pseudomonas putida KT2440
Subsystem of Pseudomonas_SEED_model (SystemsBioinformatics/pub-data), a genome-scale metabolic model of Pseudomonas putida KT2440. It holds 6 reactions and 1 gene.
The model file names no subsystems; reactions are grouped by the subsystem or pathway that their identifiers have in BiGG, VMH, KEGG or MetaCyc, so a group may be only a fragment of its pathway.

1. hydroxycinnamoyl CoA anthocyanidin 3 5 diglucoside 5 O glucoside 6 O hydroxycinnamoyltransferase (R_rxn07670_c0), EC 2.3.1.153
   4-Coumaroyl-CoA + Pelargonin <-> CoA + Pelargonidin 3-O-beta-D-glucoside 5-O-(6-coumaroyl-beta-D-glucoside)  (cytosol_0)
   Genes: PP_5411
   Note: PROTEIN_ASSOCIATION:PP_5411

2. hydroxycinnamoyl CoA anthocyanidin 3 5 diglucoside 5 O glucoside 6 O hydroxycinnamoyltransferase (R_rxn07721_c0), EC 2.3.1.153
   Caffeoyl-CoA + Cyanin <-> CoA + Cyanidin 3-glucoside 5-caffeoylglucoside  (cytosol_0)
   Genes: PP_5411
   Note: PROTEIN_ASSOCIATION:PP_5411

3. hydroxycinnamoyl CoA anthocyanidin 3 5 diglucoside 5 O glucoside 6 O hydroxycinnamoyltransferase (R_rxn07734_c0), EC 2.3.1.153
   Caffeoyl-CoA + Delphin <-> CoA + Delphinidin 3-glucoside 5-caffoyl-glucoside  (cytosol_0)
   Genes: PP_5411
   Note: PROTEIN_ASSOCIATION:PP_5411

4. hydroxycinnamoyl CoA anthocyanidin 3 5 diglucoside 5 O glucoside 6 O hydroxycinnamoyltransferase (R_rxn07673_c0), EC 2.3.1.153
   4-Coumaroyl-CoA + Delphin <-> CoA + Delphinidin 3-O-beta-D-glucoside 5-O-(6-coumaroyl-beta-D-glucoside)  (cytosol_0)
   Genes: PP_5411
   Note: PROTEIN_ASSOCIATION:PP_5411

5. hydroxycinnamoyl CoA anthocyanidin 3 5 diglucoside 5 O glucoside 6 O hydroxycinnamoyltransferase (R_rxn07720_c0), EC 2.3.1.153
   Pelargonin + Caffeoyl-CoA <-> CoA + Pelargonidin 3-glucoside 5-caffeoylglucoside  (cytosol_0)
   Genes: PP_5411
   Note: PROTEIN_ASSOCIATION:PP_5411

6. hydroxycinnamoyl CoA anthocyanidin 3 5 diglucoside 5 O glucoside 6 O hydroxycinnamoyltransferase (R_rxn07672_c0), EC 2.3.1.153
   4-Coumaroyl-CoA + Cyanin <-> CoA + Cyanidin 3-O-beta-D-glucoside 5-O-(6-coumaroyl-beta-D-glucoside)  (cytosol_0)
   Genes: PP_5411
   Note: PROTEIN_ASSOCIATION:PP_5411